Path2Models BMID000000141776: Fatty acid elongation
Organism: Erwinia billingiae (strain Eb661)
25 reactions and 12 genes.
The model assigns no subsystems; reactions are grouped by the KEGG pathway of their KEGG reaction, so a group may be only a fragment of its pathway. Arrows are two-way because the pipeline did not curate directions.

- CoA + 3-oxohexanoyl-CoA ⇌ acetyl-CoA(4-) + butanoyl-CoA in the intracellular. butanoyl-CoA:acetyl-CoA C-butanoyltransferase (EC 2.3.1.155, 2.3.1.16, 2.3.1.9), encoded by fadA or fadI. KEGG R01177.
- CoA + 3-oxooctanoyl-CoA ⇌ acetyl-CoA(4-) + hexanoyl-CoA in the intracellular. Hexanoyl-CoA:acetyl-CoA C-acyltransferase (EC 2.3.1.155, 2.3.1.16, 2.3.1.9), encoded by fadA or fadI. KEGG R04747.
- CoA + 3-oxodecanoyl-CoA ⇌ acetyl-CoA(4-) + octanoyl-CoA(4-) in the intracellular. Octanoyl-CoA:acetyl-CoA C-acyltransferase (EC 2.3.1.155, 2.3.1.16, 2.3.1.9), encoded by fadA or fadI. KEGG R03778.
- CoA + 3-oxolauroyl-CoA ⇌ acetyl-CoA(4-) + decanoyl-CoA in the intracellular. Decanoyl-CoA:acetyl-CoA C-acyltransferase (EC 2.3.1.155, 2.3.1.16, 2.3.1.9), encoded by fadA or fadI. KEGG R04742.
- CoA + 3-oxotetradecanoyl-CoA ⇌ acetyl-CoA(4-) + lauroyl-CoA(4-) in the intracellular. Lauroyl-CoA:acetyl-CoA C-acyltransferase (EC 2.3.1.155, 2.3.1.16, 2.3.1.9), encoded by fadA or fadI. KEGG R03858.
- CoA + 3-oxopalmitoyl-CoA(4-) ⇌ acetyl-CoA(4-) + myristoyl-CoA(4-) in the intracellular. myristoyl-CoA:acetylCoA C-myristoyltransferase (EC 2.3.1.155, 2.3.1.16, 2.3.1.9), encoded by fadA or fadI. KEGG R03991.
- H(+) + NADPH + trans-tetradec-2-enoyl-CoA ⇌ myristoyl-CoA(4-) + NADP(+) in the intracellular. trans-Tetradec-2-enoyl-CoA reductase (EC 1.3.1.38, 1.3.1.8), encoded by fadE. KEGG R03989.
- H(+) + (E)-hexadec-2-enoyl-CoA + NADPH ⇌ NADP(+) + palmitoyl-CoA in the intracellular. hexadecanoyl-CoA:NADP+ trans-2-oxidoreductase (EC 1.3.1.38, 1.3.1.8), encoded by fadE. KEGG R01278.
- H(+) + NADPH + trans-dodec-2-enoyl-CoA(4-) ⇌ lauroyl-CoA(4-) + NADP(+) in the intracellular. trans-Dodec-2-enoyl-CoA reductase (EC 1.3.1.38, 1.3.1.8), encoded by fadE. KEGG R03856.
- H(+) + trans-dec-2-enoyl-CoA + NADPH ⇌ decanoyl-CoA + NADP(+) in the intracellular. trans-Dec-2-enoyl-CoA reductase (EC 1.3.1.38, 1.3.1.8), encoded by fadE. KEGG R04753.
- H(+) + NADPH + trans-oct-2-enoyl-CoA ⇌ octanoyl-CoA(4-) + NADP(+) in the intracellular. trans-Oct-2-enoyl-CoA reductase (EC 1.3.1.38, 1.3.1.8), encoded by fadE. KEGG R03776.
- H(+) + NADPH + trans-hex-2-enoyl-CoA ⇌ NADP(+) + hexanoyl-CoA in the intracellular. trans-Hex-2-enoyl-CoA reductase (EC 1.3.1.38, 1.3.1.8), encoded by fadE. KEGG R06985.
- H2O + palmitoyl-CoA ⇌ H(+) + palmitate + CoA in the intracellular. Palmitoyl-CoA hydrolase (EC 3.1.2.2, 3.1.2.22), encoded by yciA or tesB or tesA or fadD or MetaCyc_GHYX_1357_MONOMER or MetaCyc_GHYX_2450_MONOMER. KEGG R01274.
- H(+) + NADH(2-) + 3-oxohexanoyl-CoA ⇌ (S)-3-hydroxyhexanoyl-CoA + NAD(+) in the intracellular. (S)-hydroxyhexanoyl-CoA:NAD+ oxidoreductase (EC 1.1.1.211, 1.1.1.35), encoded by fadB or fadJ. KEGG R04748.
- H2O + trans-hex-2-enoyl-CoA ⇌ (S)-3-hydroxyhexanoyl-CoA in the intracellular. (S)-Hydroxyhexanoyl-CoA hydro-lyase (EC 4.2.1.-, 4.2.1.17, 4.2.1.74), encoded by fadB or fadJ. KEGG R04749.
- H(+) + NADH(2-) + 3-oxooctanoyl-CoA ⇌ (S)-3-hydroxyoctanoyl-CoA + NAD(+) in the intracellular. (S)-hydroxyoctanoyl-CoA:NAD+ oxidoreductase (EC 1.1.1.211, 1.1.1.35), encoded by fadB or fadJ. KEGG R04745.
- H2O + trans-oct-2-enoyl-CoA ⇌ (S)-3-hydroxyoctanoyl-CoA in the intracellular. (S)-Hydroxyoctanoyl-CoA hydro-lyase (EC 4.2.1.17, 4.2.1.74), encoded by fadB or fadJ. KEGG R04746.
- H(+) + NADH(2-) + 3-oxodecanoyl-CoA ⇌ (S)-3-hydroxydecanoyl-CoA + NAD(+) in the intracellular. (S)-hydroxydecanoyl-CoA:NAD+ oxidoreductase (EC 1.1.1.211, 1.1.1.35), encoded by fadB or fadJ. KEGG R04743.
- H2O + trans-dec-2-enoyl-CoA ⇌ (S)-3-hydroxydecanoyl-CoA in the intracellular. (S)-Hydroxydecanoyl-CoA hydro-lyase (EC 4.2.1.17, 4.2.1.74), encoded by fadB or fadJ or MetaCyc_GHYX_2414_MONOMER. KEGG R04744.
- H(+) + NADH(2-) + 3-oxolauroyl-CoA ⇌ (S)-3-hydroxylauroyl-CoA + NAD(+) in the intracellular. (S)-3-hydroxydodecanoyl-CoA:NAD+ oxidoreductase (EC 1.1.1.211, 1.1.1.35), encoded by fadB or fadJ. KEGG R04741.
- H2O + trans-dodec-2-enoyl-CoA(4-) ⇌ (S)-3-hydroxylauroyl-CoA in the intracellular. (S)-3-Hydroxydodecanoyl-CoA hydro-lyase (EC 4.2.1.17, 4.2.1.74), encoded by fadB or fadJ. KEGG R04170.
- H(+) + NADH(2-) + 3-oxotetradecanoyl-CoA ⇌ (S)-3-hydroxytetradecanoyl-CoA + NAD(+) in the intracellular. (S)-3-Hydroxytetradecanoyl-CoA:NAD+ oxidoreductase (EC 1.1.1.211, 1.1.1.35), encoded by fadB or fadJ. KEGG R04739.
- H2O + trans-tetradec-2-enoyl-CoA ⇌ (S)-3-hydroxytetradecanoyl-CoA in the intracellular. (S)-3-Hydroxytetradecanoyl-CoA hydro-lyase (EC 4.2.1.17, 4.2.1.74), encoded by fadB or fadJ. KEGG R04740.
- H(+) + NADH(2-) + 3-oxopalmitoyl-CoA(4-) ⇌ NAD(+) + (S)-3-hydroxypalmitoyl-CoA in the intracellular. (S)-3-Hydroxyhexadecanoyl-CoA:NAD+ oxidoreductase (EC 1.1.1.211, 1.1.1.35), encoded by fadB or fadJ. KEGG R04737.
- H2O + (E)-hexadec-2-enoyl-CoA ⇌ (S)-3-hydroxypalmitoyl-CoA in the intracellular. (S)-3-Hydroxyhexadecanoyl-CoA hydro-lyase (EC 4.2.1.17, 4.2.1.74), encoded by fadB or fadJ. KEGG R04738.